One subsystem of SRR9206226.asm1 (Gibbons-Lab/2021_microbiome_course_data), a genome-scale metabolic model of an organism or community that the file does not name: 20 reactions and 18 genes.
The model file names no subsystems; reactions are grouped by the subsystem or pathway that their identifiers have in BiGG, VMH, KEGG or MetaCyc, so a group may be only a fragment of its pathway.

1. Alkaline phosphatase (Dihydroneopterin)
   2-Amino-4-hydroxy-6-(erythro-1,2,3-trihydroxypropyl)dihydropteridine triphosphate + 3 H2O → Dihydroneopterin + 2 H+ + 3 Phosphate  (cytosol)
   Genes: k141_6_47

2. Aminopyrimidine aminohydrolase
   H2O + Thiamin → 4-Amino-5-hydroxymethyl-2-methylpyrimidine + 4-Methyl-5-(2-hydroxyethyl)-thiazole + H+  (cytosol)

3. Hydroxyethylthiazole kinase
   4-Methyl-5-(2-hydroxyethyl)-thiazole + ATP → 4-Methyl-5-(2-phosphoethyl)-thiazole + ADP + H+  (cytosol)
   Genes: k141_14_227

4. GTP cyclohydrolase II
   GTP + 3 H2O → 2 5 Diamino 6 hydroxy 4 5 phosphoribosylamino pyrimidine + Formate + 2 H+ + Diphosphate  (cytosol)
   Genes: k141_21_173

5. ATP:GTP 3'-diphosphotransferase, EC 2.7.6.5
   ATP + GTP → AMP + Guanosine 3'-diphosphate 5'-triphosphate + H+  (cytosol)
   Rhea 22088, 22089; KEGG R00429; MetaNetX MNXR100457

6. Pantothenate synthase
   Beta-Alanine + ATP + (R)-Pantoate → AMP + (R)-Pantothenate + Diphosphate + H+  (cytosol)
   Genes: k141_21_191

7. Phosphopantothenate-cysteine ligase
   D-4'-Phosphopantothenate + CTP + L-Cysteine → N-((R)-4-Phosphopantothenoyl)-L-cysteine + CMP + Diphosphate + H+  (cytosol)
   Genes: k141_21_122

8. Pyridoxal kinase
   ATP + Pyridoxal → ADP + Pyridoxal 5'-phosphate + H+  (cytosol)
   Genes: k141_44_45

9. Riboflavin kinase
   ATP + Riboflavin C17H20N4O6 → ADP + FMN C17H19N4O9P + H+  (cytosol)
   Genes: k141_9_177

10. FMN adenylyltransferase
   ATP + FMN C17H19N4O9P + H+ → Flavin adenine dinucleotide oxidized + Diphosphate  (cytosol)
   Genes: k141_9_177

11. Staphyloferrin A Mediated Iron Acquisition
   Fe2+ + Staphyloferrin A ⇌ Iron bound extracellular staphyloferrin A  (extracellular space)
   Genes: k141_14_145

12. Staphyloferrin B Mediated Iron Acquisition
   Fe2+ + Staphyloferrin B ⇌ Iron bound extracellular staphyloferrin B  (extracellular space)
   Genes: k141_14_145

13. Superoxide dismutase
   2 Superoxide anion + 2 H+ → Hydrogen peroxide + O2  (cytosol)
   Genes: k141_38_131

14. O-succinylbenzoate-CoA ligase
   ATP + Coenzyme A + O-Succinylbenzoate → AMP + Diphosphate + O-Succinylbenzoyl-CoA  (cytosol)
   Genes: k141_42_13

15. Hydrogen peroxide reductase (thioredoxin), EC 1.11.1.15, 1.11.1.16
   Hydrogen peroxide + Reduced thioredoxin → 2 H2O + Oxidized thioredoxin  (cytosol)
   Genes: k141_18_53 or k141_9_120 or (k141_18_53 and k141_9_120)
   MetaNetX MNXR104815

16. Thiazole phosphate synthesis
   ATP + L-Cysteine + 1-deoxy-D-xylulose 5-phosphate + L-Tyrosine → 4-Hydroxy-benzyl alcohol + 4-Methyl-5-(2-phosphoethyl)-thiazole + L-Alanine + AMP + CO2 + H2O + Diphosphate + H+  (cytosol)
   Genes: k141_21_123

17. Uroporphyrinogen methyltransferase
   2 S-Adenosyl-L-methionine + Uroporphyrinogen III → 2 S-Adenosyl-L-homocysteine + Dihydrosirohydrochlorin + H+  (cytosol)
   Genes: k141_6_22

18. Glycine-cleavage complex
   GcvH N6-(lipoyl)lysine + Glycine + H+ → CO2 + S-Aminomethyldihydrolipoylprotein (gcvH)  (cytosol)
   Genes: k141_21_147 and k141_21_148

19. Glycine cleavage complex
   S-Aminomethyldihydrolipoylprotein (gcvH) + 5,6,7,8-Tetrahydrofolate → Dihydrolipolprotein (gcvH) + 5,10-Methylenetetrahydrofolate + Ammonium  (cytosol)
   Genes: k141_21_148 and k141_21_149

20. Glycine-cleavage complex
   Dihydrolipolprotein (gcvH) + Nicotinamide adenine dinucleotide ⇌ GcvH N6-(lipoyl)lysine + H+ + Nicotinamide adenine dinucleotide - reduced  (cytosol)
   Genes: k141_21_148 and k141_38_34

Subsystem: Cofactor and Prosthetic Group Metabolism